One subsystem of Path2Models BMID000000142812, a genome-scale metabolic model of Chlamydia trachomatis E/SotonE4: 15 reactions and 18 genes.
The model assigns no subsystems; reactions are grouped by the KEGG pathway of their KEGG reaction, so a group may be only a fragment of its pathway. Arrows are two-way because the pipeline did not curate directions.

- H(+) + pyruvate + D-glyceraldehyde 3-phosphate <-> CO(2) + 1-deoxy-D-xylulose 5-phosphate(2-) in the intracellular. 1-Deoxy-D-xylulose-5-phosphate pyruvate-lyase (carboxylating) (EC 2.2.1.7), encoded by SOTONE4_00346 or MetaCyc_GJU4_350_MONOMER. KEGG R05636.
- H(+) + NADPH + 1-deoxy-D-xylulose 5-phosphate(2-) <-> 2-C-methyl-D-erythritol 4-phosphate(2-) + NADP(+) in the intracellular. 1-Deoxy-D-xylulose-5-phosphate isomeroreductase (EC 1.1.1.267), encoded by SOTONE4_00075 or MetaCyc_GJU4_75_MONOMER. KEGG R05688.
- H(+) + diphosphate(3-) + 4-CDP-2-C-methyl-D-erythritol(2-) <-> H(+) + 2-C-methyl-D-erythritol 4-phosphate(2-) + CTP(3-) in the intracellular. CTP: 2-C-Methyl-D-erythritol 4-phosphate cytidylyltransferase (EC 2.7.7.60), encoded by SOTONE4_00487 or MetaCyc_GJU4_490_MONOMER. KEGG R05633.
- Dimethylallyl diphosphate + H2O + NADP(+) <-> H(+) + NADPH + 1-hydroxy-2-methyl-2-(E)-butenyl 4-diphosphate in the intracellular. dimethyallyl diphosphate:NADP+ oxidoreductase (EC 1.17.1.2), encoded by SOTONE4_00918 or MetaCyc_GJU4_916_MONOMER. KEGG R07219.
- H(+) + 2-C-methyl-D-erythritol 2,4-cyclic diphosphate(2-) + 2 reduced ferredoxin <-> 2 oxidized ferredoxin + H2O + 1-hydroxy-2-methyl-2-(E)-butenyl 4-diphosphate in the intracellular. (E)-4-hydroxy-3-methylbut-2-en-1-yl-diphosphate:oxidized ferredoxin oxidoreductase (hydrating) (EC 1.17.7.1), encoded by SOTONE4_00060 or MetaCyc_GJU4_60_MONOMER. KEGG R08689.
- Dimethylallyl diphosphate + H2O + NAD(+) <-> H(+) + NADH(2-) + 1-hydroxy-2-methyl-2-(E)-butenyl 4-diphosphate in the intracellular. R08210 (EC 1.17.1.2), encoded by SOTONE4_00918. KEGG R08210.
- H2O + NADP(+) + Isopentenyl diphosphate <-> H(+) + NADPH + 1-hydroxy-2-methyl-2-(E)-butenyl 4-diphosphate in the intracellular. isopentenyl-diphosphate:NAD(P)+ oxidoreductase (EC 1.17.1.2), encoded by SOTONE4_00918 or MetaCyc_GJU4_916_MONOMER. KEGG R05884.
- H2O + NAD(+) + Isopentenyl diphosphate <-> H(+) + NADH(2-) + 1-hydroxy-2-methyl-2-(E)-butenyl 4-diphosphate in the intracellular. isopentenyl-diphosphate:NAD+ oxidoreductase (EC 1.17.1.2), encoded by SOTONE4_00918. KEGG R08209.
- H(+) + 4-CDP-2-C-methyl-D-erythritol 2-phosphate + ADP <-> 4-CDP-2-C-methyl-D-erythritol(2-) + ATP in the intracellular. ATP:4-(Cytidine 5'-diphospho)-2-C-methyl-D-erythritol 2-phosphotransferase (EC 2.7.1.148), encoded by SOTONE4_00856 or MetaCyc_GJU4_855_MONOMER. KEGG R05634.
- 4-CDP-2-C-methyl-D-erythritol 2-phosphate <-> 2-C-methyl-D-erythritol 2,4-cyclic diphosphate(2-) + CMP in the intracellular. 2-Phospho-4-(cytidine 5'-diphospho)-2-C-methyl-D-erythritol CMP-lyase (cyclizing) (EC 4.6.1.12), encoded by SOTONE4_00458 or MetaCyc_GJU4_460_MONOMER. KEGG R05637.
- Dimethylallyl diphosphate <-> Isopentenyl diphosphate in the intracellular. Isopentenyl-diphosphate delta3-delta2-isomerase (EC 5.3.3.2), no gene assigned. KEGG R01123.
- Dimethylallyl diphosphate + Isopentenyl diphosphate <-> Geranyl diphosphate + diphosphate(3-) in the intracellular. GPPSYN-RXN (EC 2.5.1.1, 2.5.1.10, 2.5.1.29), encoded by SOTONE4_00663 or MetaCyc_GJU4_661_MONOMER. KEGG R01658.
- Geranyl diphosphate + Isopentenyl diphosphate <-> diphosphate(3-) + Farnesyl diphosphate in the intracellular. Geranyl-diphosphate:isopentenyl-diphosphate geranyltrans-transferase (EC 2.5.1.1, 2.5.1.10, 2.5.1.29), encoded by SOTONE4_00663. KEGG R02003.
- Farnesyl diphosphate + 8 Isopentenyl diphosphate <-> 8 diphosphate(3-) + Undecaprenyl diphosphate in the intracellular. (2E,6E)-farnesyl-diphosphate:isopentenyl-diphosphate cistransferase (adding 8 isopentenyl units) (EC 2.5.1.31), encoded by SOTONE4_00475 or MetaCyc_GJU4_477_MONOMER. KEGG R06447.
- Farnesyl diphosphate + Isopentenyl diphosphate <-> diphosphate(3-) + Geranylgeranyl diphosphate in the intracellular. trans,trans-Farnesyl-diphosphate:isopentenyl-diphosphate farnesyltranstransferase (EC 2.5.1.29), encoded by SOTONE4_00663. KEGG R02061.

Genes: SOTONE4_00346, MetaCyc_GJU4_350_MONOMER, SOTONE4_00075, MetaCyc_GJU4_75_MONOMER, SOTONE4_00487, MetaCyc_GJU4_490_MONOMER, SOTONE4_00856, MetaCyc_GJU4_855_MONOMER, SOTONE4_00458, MetaCyc_GJU4_460_MONOMER, SOTONE4_00060, MetaCyc_GJU4_60_MONOMER, SOTONE4_00918, MetaCyc_GJU4_916_MONOMER, SOTONE4_00663, MetaCyc_GJU4_661_MONOMER, SOTONE4_00475, MetaCyc_GJU4_477_MONOMER

Subsystem: Terpenoid backbone biosynthesis